Pentose and glucuronate interconversions in Lactobacillus sp. HMSC078F07
Subsystem of Lactobacillus sp. HMSC078F07 (Tjmoutinho/Lactobacillus), a genome-scale metabolic model of Lactobacillus sp. HMSC078F07. It holds 17 reactions and 18 genes.
The model file names no subsystems; reactions are grouped by the subsystem or pathway that their identifiers have in BiGG, VMH, KEGG or MetaCyc, so a group may be only a fragment of its pathway.

reaction | equation | compartment | EC | gene rule | PMID
rxn04082_c: L-ribulose-5-phosphate 4-epimerase | L-ribulose-5-phosphate <-> D-Xylulose5-phosphate | cytosol | 5.1.3.4 | 1715181_._3_._peg_._1234 | -
rxn01199_c: ATP:D-xylulose 5-phosphotransferase | ATP + D-Lyxulose <-> ADP + H+ + D-Xylulose5-phosphate | cytosol | 2.7.1.17 | 1715181_._3_._peg_._1255 | -
rxn01114_c: ATP:D-ribulose 5-phosphotransferase | ATP + D-Ribulose <-> ADP + H+ + D-Ribulose5-phosphate | cytosol | 2.7.1.16, 2.7.1.47 | 1715181_._3_._peg_._267 | -
rxn01044_c: D-xylose aldose-ketose-isomerase | Xylose <-> D-Lyxulose | cytosol | 5.3.1.5 | 1715181_._3_._peg_._2545 or 1715181_._3_._peg_._2612 | -
rxn00213_c: UTP:alpha-D-glucose-1-phosphate uridylyltransferase | UTP + Glucose-1-phosphate <-> PPi + UDP-glucose | cytosol | 2.7.7.9 | 1715181_._3_._peg_._2640 | -
rxn04930_c: ATP:3-dehydro-L-gulonate 6-phosphotransferase | ATP + 3-Dehydro-L-gulonate <-> ADP + H+ + 3-keto-L-gulonate-6-phosphate | cytosol | 2.7.1.53 | 1715181_._3_._peg_._308 | -
rxn01457_c: D-Galacturonate aldose-ketose-isomerase | D-Galacturonate <-> D-Tagaturonate | cytosol | 5.3.1.12 | 1715181_._3_._peg_._1141 | -
rxn01390_c: ATP:L-xylulose 1-phosphotransferase | ATP + L-Lyxulose <-> ADP + H+ + L-Xylulose 1-phosphate | cytosol | 2.7.1.5 | (1715181_._3_._peg_._1728 or 1715181_._3_._peg_._1733) or 1715181_._3_._peg_._308 | -
rxn01308_c: L-xylulose 1-phosphate glycolaldehyde-lyase (glycerone-phosphate-forming) | L-Xylulose 1-phosphate <-> Glycerone-phosphate + Glycolaldehyde | cytosol | 4.1.2.19 | 1715181_._3_._peg_._742 | -
rxn02321_c: L-ribulose-5-phosphate 3-epimerase | L-ribulose-5-phosphate <-> L-Xylulose 5-phosphate | cytosol | 5.-.-.-, 5.1.3.1, 5.1.3.22 | 1715181_._3_._peg_._1663 or 1715181_._3_._peg_._2700 | -
rxn01389_c: ATP:L-xylulose 5-phosphotransferase | ATP + L-Lyxulose <-> ADP + H+ + L-Xylulose 5-phosphate | cytosol | 2.7.1.53 | 1715181_._3_._peg_._308 | -
rxn01775_c: D-Mannonate:NAD+ 5-oxidoreductase | NAD + D-Mannonate <-> NADH + H+ + D-Fructuronate | cytosol | 1.1.1.57 | 1715181_._3_._peg_._1139 | -
rxn01080_c: D-glucuronate aldose-ketose-isomerase | Glucuronate <-> D-Fructuronate | cytosol | 5.3.1.12 | 1715181_._3_._peg_._1141 | -
rxn01291_c: L-Arabitol:NADP+ 1-oxidoreductase | NADP + L-Lyxitol <-> NADPH + H+ + L-Arabinose | cytosol | 1.1.1.21 | 1715181_._3_._peg_._687 | -
rxn01292_c: L-Arabinose aldose-ketose-isomerase | L-Arabinose <-> L-Ribulose | cytosol | 5.3.1.4 | 1715181_._3_._peg_._234 | -
rxn03885_c: D-mannonate hydro-lyase | D-Mannonate -> H2O + 2-keto-3-deoxygluconate | cytosol | 4.2.1.8 | 1715181_._3_._peg_._1140 | -
rxn01124_c: 2-Dehydro-3-deoxy-D-gluconate:NAD+ 5-oxidoreductase | NAD + 2-keto-3-deoxygluconate <-> NADH + H+ + 2,5-Diketo-3-deoxy-D-gluconate | cytosol | 1.1.1.125, 1.1.1.127 | 1715181_._3_._peg_._1708 or 1715181_._3_._peg_._1708 | -